Clostridium difficile 630 (csbl/Jenior_CdifficileGENRE_2021): Reactions with no subsystem (part 2 of 3)
Organism: Clostridioides difficile 630
333 reactions and 244 genes.

reaction | equation | compartment | EC | gene rule | PMID
rxn08803_c: Lysophospholipase L1 (2-acylglycerophosphoethanolamine, n-C12:0) (periplasm) | H2O + 1-Acyl-sn-glycero-3-phosphoethanolamine dodecanoyl <=> H+ + Glycerophosphoethanolamine + ddca | cytosol | 3.1.1.5 | (272563_._8_._peg_._1647 or 272563_._8_._peg_._618) or 272563_._8_._peg_._1645 | -
rxn08805_c: Lysophospholipase L1 (2-acylglycerophosphoethanolamine, n-C14:1) (periplasm) | H2O + 1-Acyl-sn-glycero-3-phosphoethanolamine tetradec-7-enoyl <=> H+ + Glycerophosphoethanolamine + tetradecenoate | cytosol | 3.1.1.5 | (272563_._8_._peg_._1647 or 272563_._8_._peg_._618) or 272563_._8_._peg_._1645 | -
rxn08842_c: Lysophospholipase L2 (2-acylglycerophosphoethanolamine, n-C16:1) | H2O + 2-Acyl-sn-glycero-3-phosphoethanolamine hexadec-9-enoyl <=> H+ + Glycerophosphoethanolamine + hexadecenoate | cytosol | 3.1.1.5 | (272563_._8_._peg_._1647 or 272563_._8_._peg_._618) or 272563_._8_._peg_._1645 | -
rxn08814_c: Lysophospholipase L1 (2-acylglycerophosphoglycerol, n-C16:1) (periplasm) | H2O + 1-Acyl-sn-glycero-3-phosphoglycerol hexadec-9-enoyl <=> H+ + Glycerophosphoglycerol + hexadecenoate | cytosol | 3.1.1.5 | (272563_._8_._peg_._1647 or 272563_._8_._peg_._618) or 272563_._8_._peg_._1645 | -
rxn08845_c: Lysophospholipase L2 (2-acylglycerophosphoglycerol, n-C12:0) | H2O + 2-Acyl-sn-glycero-3-phosphoglycerol dodecanoyl <=> H+ + ddca + Glycerophosphoglycerol | cytosol | 3.1.1.5 | (272563_._8_._peg_._1647 or 272563_._8_._peg_._618) or 272563_._8_._peg_._1645 | -
rxn08810_c: Lysophospholipase L1 (2-acylglycerophosphoglycerol, n-C12:0) (periplasm) | H2O + 1-Acyl-sn-glycero-3-phosphoglycerol dodecanoyl <=> H+ + ddca + Glycerophosphoglycerol | cytosol | 3.1.1.5 | (272563_._8_._peg_._1647 or 272563_._8_._peg_._618) or 272563_._8_._peg_._1645 | -
rxn08815_c: Lysophospholipase L1 (2-acylglycerophosphoglycerol, n-C18:0) (periplasm) | H2O + 1-Acyl-sn-glycero-3-phosphoglycerol octadecanoyl <=> H+ + ocdca + Glycerophosphoglycerol | cytosol | 3.1.1.5 | (272563_._8_._peg_._1647 or 272563_._8_._peg_._618) or 272563_._8_._peg_._1645 | -
rxn08850_c: Lysophospholipase L2 (2-acylglycerophosphoglycerol, n-C18:0) | H2O + 2-Acyl-sn-glycero-3-phosphoglycerol octadecanoyl <=> H+ + ocdca + Glycerophosphoglycerol | cytosol | 3.1.1.5 | (272563_._8_._peg_._1647 or 272563_._8_._peg_._618) or 272563_._8_._peg_._1645 | -
rxn09135_c: Phospholipase A1 (phosphatidylethanolamine, n-C18:0) (periplasm) | H+ + ocdca + 2-Acyl-sn-glycero-3-phosphoethanolamine (n-C18:0) => H2O + phosphatidylethanolamine dioctadecanoyl | cytosol | 3.1.1.32 | - | -
rxn09149_c: Phospholipase A2 (phosphatidate, n-C18:0) (periplasm) | 2 H+ + ocdca + 1-octadecanoyl-sn-glycerol 3-phosphate => H2O + 1,2-dioctadecanoyl-sn-glycerol 3-phosphate | cytosol | 3.1.1.4 | - | -
rxn08311_c: CDP-diacylglycerol synthetase (n-C18:0) | CTP + 1,2-dioctadecanoyl-sn-glycerol 3-phosphate <=> PPi + H+ + CDP-1,2-dioctadecanoylglycerol | cytosol | 2.7.7.41 | 272563_._8_._peg_._2247 | -
rxn08299_c: diacylglycerol kinase (n-C18:0) | ATP + 1,2-Diacyl-sn-glycerol dioctadecanoyl <=> ADP + 1,2-dioctadecanoyl-sn-glycerol 3-phosphate | cytosol | 2.7.1.107 | 272563_._8_._peg_._2559 | -
rxn09142_c: Phospholipase A1 (phosphatidylglycerol, n-C18:0) (periplasm) | H+ + ocdca + 2-Acyl-sn-glycero-3-phosphoglycerol octadecanoyl => H2O + Phosphatidylglycerol dioctadecanoyl | cytosol | 3.1.1.32 | - | -
rxn10336_c: stearoyl-cardiolipin synthase | 2 Phosphatidylglycerol dioctadecanoyl => Glycerol + Stearoylcardiolipin (B. subtilis) | cytosol | - | - | -
rxn08812_c: Lysophospholipase L1 (2-acylglycerophosphoglycerol, n-C14:1) (periplasm) | H2O + 1-Acyl-sn-glycero-3-phosphoglycerol tetradec-7-enoyl <=> H+ + Glycerophosphoglycerol + tetradecenoate | cytosol | 3.1.1.5 | (272563_._8_._peg_._1647 or 272563_._8_._peg_._618) or 272563_._8_._peg_._1645 | -
rxn08846_c: Lysophospholipase L2 (2-acylglycerophosphoglycerol, n-C14:0) | H2O + 2-Acyl-sn-glycero-3-phosphoglycerol tetradecanoyl <=> H+ + Glycerophosphoglycerol + Myristic acid | cytosol | 3.1.1.5 | (272563_._8_._peg_._1647 or 272563_._8_._peg_._618) or 272563_._8_._peg_._1645 | -
rxn08851_c: Lysophospholipase L2 (2-acylglycerophosphoglycerol, n-C18:1) | H2O + 2-Acyl-sn-glycero-3-phosphoglycerol octadec-11-enoyl <=> H+ + Glycerophosphoglycerol + octadecenoate | cytosol | 3.1.1.5 | (272563_._8_._peg_._1647 or 272563_._8_._peg_._618) or 272563_._8_._peg_._1645 | -
rxn08811_c: Lysophospholipase L1 (2-acylglycerophosphoglycerol, n-C14:0) (periplasm) | H2O + 1-Acyl-sn-glycero-3-phosphoglycerol tetradecanoyl <=> H+ + Glycerophosphoglycerol + Myristic acid | cytosol | 3.1.1.5 | (272563_._8_._peg_._1647 or 272563_._8_._peg_._618) or 272563_._8_._peg_._1645 | -
rxn08816_c: Lysophospholipase L1 (2-acylglycerophosphoglycerol, n-C18:1) (periplasm) | H2O + 1-Acyl-sn-glycero-3-phosphoglycerol octadec-11-enoyl <=> H+ + Glycerophosphoglycerol + octadecenoate | cytosol | 3.1.1.5 | (272563_._8_._peg_._1647 or 272563_._8_._peg_._618) or 272563_._8_._peg_._1645 | -
rxn08849_c: Lysophospholipase L2 (2-acylglycerophosphoglycerol, n-C16:1) | H2O + 2-Acyl-sn-glycero-3-phosphoglycerol hexadec-9-enoyl <=> H+ + Glycerophosphoglycerol + hexadecenoate | cytosol | 3.1.1.5 | (272563_._8_._peg_._1647 or 272563_._8_._peg_._618) or 272563_._8_._peg_._1645 | -
rxn09450_c: fatty-acid--CoA ligase (hexadecenoate), peroxisomal | ATP + CoA + hexadecenoate => PPi + AMP + Hexadecenoyl-CoA | cytosol | - | 272563_._8_._peg_._3114 | -
rxn09448_c: fatty-acid--CoA ligase (octadecenoate) | ATP + CoA + octadecenoate => PPi + AMP + Octadecenoyl-CoA | cytosol | - | 272563_._8_._peg_._3114 | -
rxn10227_c: anteisoheptadecanoyl-CDPdiacylglycerol-serine O-phosphatidyltransferase | L-Serine + CDP-1,2-dianteisoheptadecanoylglycerol => CMP + 2 H+ + Dianteisoheptadecanoylphosphatidylserine | cytosol | 2.7.8.8 | - | -
rxn10233_c: anteisoheptadecanoyl-phosphatidylserine decarboxylase | 2 H+ + Dianteisoheptadecanoylphosphatidylserine => CO2 + Dianteisoheptadecanoylphosphatidylethanolamine | cytosol | 4.1.1.65 | - | -
rxn05451_c: 12-methyl-tetra-decanoyl-ACP:[acyl-carrier-protein] transferase | CoA + 2 H+ + 12-methyl-tetra-decanoyl-ACP <=> fa4coa + ACP | cytosol | 2.3.1.0 | 272563_._8_._peg_._1240 | -
rxn05455_c: 12-methyl-tridecanoyl-ACP:[acyl-carrier-protein] transferase | CoA + 2 H+ + 12-methyl-tridecanoyl-ACP <=> fa1coa + ACP | cytosol | 2.3.1.0 | 272563_._8_._peg_._1240 | -
rxn05454_c: 15-methyl-hexa-decanoyl-ACP:[acyl-carrier-protein] transferase | CoA + 2 H+ + 15-methyl-hexa-decanoyl-ACP <=> fa11coa + ACP | cytosol | 2.3.1.0 | 272563_._8_._peg_._1240 | -
rxn05383_c: 3-methylbutanoyl-CoA:[acyl-carrier-protein] transferase | Isovaleryl-CoA + ACP <=> CoA + H+ + isovaleryl-ACP | cytosol | 2.3.1.0 | 272563_._8_._peg_._1240 | -
rxn05384_c: 3-methylbutanoyl-ACP:malonyl-[acyl-carrier-protein] C-acyltransferase (decarboxylating) | Malonyl-acyl-carrierprotein- + isovaleryl-ACP => CO2 + ACP + 5-methyl-3-oxo-hexanoyl-ACP | cytosol | 2.3.1.0 | 272563_._8_._peg_._1238 and 272563_._8_._peg_._1243 | -
rxn05385_c: 5-methyl-3-oxo-hexanoyl-ACP:NADP+ oxidoreductase | NADPH + H+ + 5-methyl-3-oxo-hexanoyl-ACP => NADP + 5-methyl-3-hydroxy-hexanoyl-ACP | cytosol | 1.1.1.0 | - | -
rxn05386_c: 5-methyl-3-hydroxy-hexanoyl-ACP hydro-lyase | 5-methyl-3-hydroxy-hexanoyl-ACP => H2O + 5-methyl-trans-hex-2-enoyl-ACP | cytosol | 4.2.1.0 | - | -
rxn05387_c: 5-methyl-trans-hex-2-enoyl-ACP:NADP+ oxidoreductase (A-specific) | NADPH + H+ + 5-methyl-trans-hex-2-enoyl-ACP => NADP + 5-methyl-hexanoyl-ACP | cytosol | 1.3.1.0 | - | -
rxn05388_c: 5-methyl-hexanoyl-ACP:malonyl-[acyl-carrier-protein] C-acyltransferase (decarboxylating) | Malonyl-acyl-carrierprotein- + 5-methyl-hexanoyl-ACP => CO2 + ACP + 7-methyl-3-oxo-octanoyl-ACP | cytosol | 2.3.1.0 | 272563_._8_._peg_._1238 and 272563_._8_._peg_._1243 | -
rxn05389_c: 7-methyl-3-oxo-octanoyl-ACP:NADP+ oxidoreductase | NADPH + H+ + 7-methyl-3-oxo-octanoyl-ACP => NADP + 7-methyl-3-hydroxy-octanoyl-ACP | cytosol | 1.1.1.0 | - | -
rxn05390_c: 7-methyl-3-hydroxy-octanoyl-ACP hydro-lyase | 7-methyl-3-hydroxy-octanoyl-ACP => H2O + 7-methyl-trans-oct-2-enoyl-ACP | cytosol | 4.2.1.0 | - | -
rxn05391_c: 7-methyl-trans-oct-2-enoyl-ACP:NADP+ oxidoreductase (A-specific) | NADPH + H+ + 7-methyl-trans-oct-2-enoyl-ACP => NADP + 7-methyl-octanoyl-ACP | cytosol | 1.3.1.0 | - | -
rxn05392_c: 7-methyl-octanoyl-ACP:malonyl-[acyl-carrier-protein] C-acyltransferase (decarboxylating) | Malonyl-acyl-carrierprotein- + 7-methyl-octanoyl-ACP => CO2 + ACP + 9-methyl-3-oxo-decanoyl-ACP | cytosol | 2.3.1.0 | 272563_._8_._peg_._1238 and 272563_._8_._peg_._1243 | -
rxn05393_c: 9-methyl-3-oxo-decanoyl-ACP:NADP+ oxidoreductase | NADPH + H+ + 9-methyl-3-oxo-decanoyl-ACP => NADP + 9-methyl-3-hydroxy-decanoyl-ACP | cytosol | 1.1.1.0 | - | -
rxn05394_c: 9-methyl-3-hydroxy-decanoyl-ACP hydro-lyase | 9-methyl-3-hydroxy-decanoyl-ACP => H2O + 9-methyl-trans-dec-2-enoyl-ACP | cytosol | 4.2.1.0 | - | -
rxn05441_c: 9-methyl-trans-dec-2-enoyl-ACP:NAD+ oxidoreductase (A-specific) | NADH + H+ + 9-methyl-trans-dec-2-enoyl-ACP => NAD + 9-methyl-decanoyl-ACP | cytosol | 1.3.1.0 | - | -
rxn05396_c: 9-methyl-decanoyl-ACP:malonyl-[acyl-carrier-protein] C-acyltransferase (decarboxylating) | Malonyl-acyl-carrierprotein- + 9-methyl-decanoyl-ACP => CO2 + ACP + 11-methyl-3-oxo-dodecanoyl-ACP | cytosol | 2.3.1.0 | 272563_._8_._peg_._1238 and 272563_._8_._peg_._1243 | -
rxn05397_c: 11-methyl-3-oxo-dodecanoyl-ACP:NADP+ oxidoreductase | NADPH + H+ + 11-methyl-3-oxo-dodecanoyl-ACP => NADP + 11-methyl-3-hydroxy-dodecanoyl-ACP | cytosol | 1.1.1.0 | - | -
rxn05398_c: 11-methyl-3-hydroxy-dodecanoyl-ACP hydro-lyase | 11-methyl-3-hydroxy-dodecanoyl-ACP => H2O + 11-methyl-trans-dodec-2-enoyl-ACP | cytosol | 4.2.1.0 | - | -
rxn05442_c: 11-methyl-trans-dodec-2-enoyl-ACP:NAD+ oxidoreductase (A-specific) | NADH + H+ + 11-methyl-trans-dodec-2-enoyl-ACP => NAD + 11-methyl-dodecanoyl-ACP | cytosol | 1.3.1.0 | - | -
rxn05400_c: 11-methyl-dodecanoyl-ACP:malonyl-[acyl-carrier-protein] C-acyltransferase (decarboxylating) | Malonyl-acyl-carrierprotein- + 11-methyl-dodecanoyl-ACP => CO2 + ACP + 13-methyl-3-oxo-tetra-decanoyl-ACP | cytosol | 2.3.1.0 | 272563_._8_._peg_._1238 and 272563_._8_._peg_._1243 | -
rxn05401_c: 13-methyl-3-oxo-tetra-decanoyl-ACP:NADP+ oxidoreductase | NADPH + H+ + 13-methyl-3-oxo-tetra-decanoyl-ACP => NADP + 13-methyl-3-hydroxy-tetra-decanoyl-ACP | cytosol | 1.1.1.0 | - | -
rxn05402_c: 13-methyl-3-hydroxy-tetra-decanoyl-ACP hydro-lyase | 13-methyl-3-hydroxy-tetra-decanoyl-ACP => H2O + 13-methyl-trans-tetra-dec-2-enoyl-ACP | cytosol | 4.2.1.0 | - | -
rxn05443_c: 13-methyl-trans-tetra-dec-2-enoyl-ACP:NAD+ oxidoreductase (A-specific) | NADH + H+ + 13-methyl-trans-tetra-dec-2-enoyl-ACP => NAD + 13-methyl-tetra-decanoyl-ACP | cytosol | 1.3.1.0 | - | -
rxn05404_c: 13-methyl-tetra-decanoyl-ACP:malonyl-[acyl-carrier-protein] C-acyltransferase (decarboxylating) | Malonyl-acyl-carrierprotein- + 13-methyl-tetra-decanoyl-ACP => CO2 + ACP + 15-methyl-3-oxo-hexa-decanoyl-ACP | cytosol | 2.3.1.0 | 272563_._8_._peg_._1238 and 272563_._8_._peg_._1243 | -
rxn05405_c: 15-methyl-3-oxo-hexa-decanoyl-ACP:NADP+ oxidoreductase | NADPH + H+ + 15-methyl-3-oxo-hexa-decanoyl-ACP => NADP + 15-methyl-3-hydroxy-hexa-decanoyl-ACP | cytosol | 1.1.1.0 | - | -
rxn05406_c: 15-methyl-3-hydroxy-hexa-decanoyl-ACP hydro-lyase | 15-methyl-3-hydroxy-hexa-decanoyl-ACP => H2O + 15-methyl-trans-hexa-dec-2-enoyl-ACP | cytosol | 4.2.1.0 | - | -
rxn05407_c: 15-methyl-trans-hexa-dec-2-enoyl-ACP:NADP+ oxidoreductase (A-specific) | NADPH + H+ + 15-methyl-trans-hexa-dec-2-enoyl-ACP => NADP + 15-methyl-hexa-decanoyl-ACP | cytosol | 1.3.1.0 | - | -
rxn05360_c: 4-methyl-3-oxo-hexanoyl-ACP:NADP+ oxidoreductase | NADPH + H+ + 4-methyl-3-oxo-hexanoyl-ACP => NADP + 4-methyl-3-hydroxy-hexanoyl-ACP | cytosol | 1.1.1.0 | - | -
rxn05361_c: 4-methyl-3-hydroxy-hexanoyl-ACP hydro-lyase | 4-methyl-3-hydroxy-hexanoyl-ACP => H2O + 4-methyl-trans-hex-2-enoyl-ACP | cytosol | 4.2.1.0 | - | -
rxn05362_c: 4-methyl-trans-hex-2-enoyl-ACP:NADP+ oxidoreductase (A-specific) | NADPH + H+ + 4-methyl-trans-hex-2-enoyl-ACP => NADP + 4-methyl-hexanoyl-ACP | cytosol | 1.3.1.0 | - | -
rxn05363_c: 4-methyl-hexanoyl-ACP:malonyl-[acyl-carrier-protein] C-acyltransferase (decarboxylating) | Malonyl-acyl-carrierprotein- + 4-methyl-hexanoyl-ACP => CO2 + ACP + 6-methyl-3-oxo-octanoyl-ACP | cytosol | 2.3.1.0 | 272563_._8_._peg_._1238 and 272563_._8_._peg_._1243 | -
rxn05364_c: 6-methyl-3-oxo-octanoyl-ACP:NADP+ oxidoreductase | NADPH + H+ + 6-methyl-3-oxo-octanoyl-ACP => NADP + 6-methyl-3-hydroxy-octanoyl-ACP | cytosol | 1.1.1.0 | - | -
rxn05365_c: 6-methyl-3-hydroxy-octanoyl-ACP hydro-lyase | 6-methyl-3-hydroxy-octanoyl-ACP => H2O + 6-methyl-trans-oct-2-enoyl-ACP | cytosol | 4.2.1.0 | - | -
rxn05366_c: 6-methyl-trans-oct-2-enoyl-ACP:NADP+ oxidoreductase (A-specific) | NADPH + H+ + 6-methyl-trans-oct-2-enoyl-ACP => NADP + 6-methyl-octanoyl-ACP | cytosol | 1.3.1.0 | - | -
rxn05367_c: 6-methyl-octanoyl-ACP:malonyl-[acyl-carrier-protein] C-acyltransferase (decarboxylating) | Malonyl-acyl-carrierprotein- + 6-methyl-octanoyl-ACP => CO2 + ACP + 8-methyl-3-oxo-decanoyl-ACP | cytosol | 2.3.1.0 | 272563_._8_._peg_._1238 and 272563_._8_._peg_._1243 | -
rxn05368_c: 8-methyl-3-oxo-decanoyl-ACP:NADP+ oxidoreductase | NADPH + H+ + 8-methyl-3-oxo-decanoyl-ACP => NADP + 8-methyl-3-hydroxy-decanoyl-ACP | cytosol | 1.1.1.0 | - | -
rxn05369_c: 8-methyl-3-hydroxy-decanoyl-ACP hydro-lyase | 8-methyl-3-hydroxy-decanoyl-ACP => H2O + 8-methyl-trans-dec-2-enoyl-ACP | cytosol | 4.2.1.0 | - | -
rxn05435_c: 8-methyl-trans-dec-2-enoyl-ACP:NAD+ oxidoreductase (A-specific) | NADH + H+ + 8-methyl-trans-dec-2-enoyl-ACP => NAD + 8-methyl-decanoyl-ACP | cytosol | 1.3.1.0 | - | -
rxn05371_c: 8-methyl-decanoyl-ACP:malonyl-[acyl-carrier-protein] C-acyltransferase (decarboxylating) | Malonyl-acyl-carrierprotein- + 8-methyl-decanoyl-ACP => CO2 + ACP + 10-methyl-3-oxo-dodecanoyl-ACP | cytosol | 2.3.1.0 | 272563_._8_._peg_._1238 and 272563_._8_._peg_._1243 | -
rxn05372_c: 10-methyl-3-oxo-dodecanoyl-ACP:NADP+ oxidoreductase | NADPH + H+ + 10-methyl-3-oxo-dodecanoyl-ACP => NADP + 10-methyl-3-hydroxy-dodecanoyl-ACP | cytosol | 1.1.1.0 | - | -
rxn05373_c: 10-methyl-3-hydroxy-dodecanoyl-ACP hydro-lyase | 10-methyl-3-hydroxy-dodecanoyl-ACP => H2O + 10-methyl-trans-dodec-2-enoyl-ACP | cytosol | 4.2.1.0 | - | -
rxn05436_c: 10-methyl-trans-dodec-2-enoyl-ACP:NAD+ oxidoreductase (A-specific) | NADH + H+ + 10-methyl-trans-dodec-2-enoyl-ACP => NAD + 10-methyl-dodecanoyl-ACP | cytosol | 1.3.1.0 | - | -
rxn05375_c: 10-methyl-dodecanoyl-ACP:malonyl-[acyl-carrier-protein] C-acyltransferase (decarboxylating) | Malonyl-acyl-carrierprotein- + 10-methyl-dodecanoyl-ACP => CO2 + ACP + 12-methyl-3-oxo-tetra-decanoyl-ACP | cytosol | 2.3.1.0 | 272563_._8_._peg_._1238 and 272563_._8_._peg_._1243 | -
rxn05376_c: 12-methyl-3-oxo-tetra-decanoyl-ACP:NADP+ oxidoreductase | NADPH + H+ + 12-methyl-3-oxo-tetra-decanoyl-ACP => NADP + 12-methyl-3-hydroxy-tetra-decanoyl-ACP | cytosol | 1.1.1.0 | - | -
rxn05377_c: 12-methyl-3-hydroxy-tetra-decanoyl-ACP hydro-lyase | 12-methyl-3-hydroxy-tetra-decanoyl-ACP => H2O + 12-methyl-trans-tetra-dec-2-enoyl-ACP | cytosol | 4.2.1.0 | - | -
rxn05378_c: 12-methyl-trans-tetra-dec-2-enoyl-ACP:NADP+ oxidoreductase (A-specific) | NADPH + H+ + 12-methyl-trans-tetra-dec-2-enoyl-ACP => NADP + 12-methyl-tetra-decanoyl-ACP | cytosol | 1.3.1.0 | - | -
rxn05379_c: 12-methyl-tetra-decanoyl-ACP:malonyl-[acyl-carrier-protein] C-acyltransferase (decarboxylating) | Malonyl-acyl-carrierprotein- + 12-methyl-tetra-decanoyl-ACP => CO2 + ACP + 14-methyl-3-oxo-hexa-decanoyl-ACP | cytosol | 2.3.1.0 | 272563_._8_._peg_._1238 and 272563_._8_._peg_._1243 | -
rxn05380_c: 14-methyl-3-oxo-hexa-decanoyl-ACP:NADP+ oxidoreductase | NADPH + H+ + 14-methyl-3-oxo-hexa-decanoyl-ACP => NADP + 14-methyl-3-hydroxy-hexa-decanoyl-ACP | cytosol | 1.1.1.0 | - | -
rxn05381_c: 14-methyl-3-hydroxy-hexa-decanoyl-ACP hydro-lyase | 14-methyl-3-hydroxy-hexa-decanoyl-ACP => H2O + 14-methyl-trans-hexa-dec-2-enoyl-ACP | cytosol | 4.2.1.0 | - | -
rxn05382_c: 14-methyl-trans-hexa-dec-2-enoyl-ACP:NADP+ oxidoreductase (A-specific) | NADPH + H+ + 14-methyl-trans-hexa-dec-2-enoyl-ACP => NADP + 14-methyl-hexa-decanoyl-ACP | cytosol | 1.3.1.0 | - | -
rxn00973_c: citrate hydroxymutase | Citrate <=> Isocitrate | cytosol | 4.2.1.3 | 272563_._8_._peg_._871 | -
rxn13783_c: DNA replication | => DNA replication | cytosol | - | (272563_._8_._peg_._1314 or 272563_._8_._peg_._2183) and (272563_._8_._peg_._3083 or 272563_._8_._peg_._3388 or 272563_._8_._peg_._3838) and 272563_._8_._peg_._10 and 272563_._8_._peg_._13 and 272563_._8_._peg_._1339 and 272563_._8_._peg_._1360 and 272563_._8_._peg_._1361 and 272563_._8_._peg_._14 and 272563_._8_._peg_._24 and 272563_._8_._peg_._2596 and 272563_._8_._peg_._2710 and 272563_._8_._peg_._348 and 272563_._8_._peg_._3559 and 272563_._8_._peg_._3664 and 272563_._8_._peg_._3717 and 272563_._8_._peg_._9 | -
rxn10287_c: anteisopentadecanoyl-UDP-glucosyltransferase (monoglucosyl) | UDP-glucose + 1,2-Dianteisopentadecanoyl-sn-glycerol <=> UDP + Monoglucosyl-1,2 dianteisopentadecanoylglycerol | cytosol | - | 272563_._8_._peg_._2852 | -
rxn10278_c: anteisopentadecanoyl-UDP-glucosyltransferase (diglucosyl) | UDP-glucose + Monoglucosyl-1,2 dianteisopentadecanoylglycerol <=> UDP + Diglucosyl-1,2 dianteisopentadecanoylglycerol | cytosol | - | 272563_._8_._peg_._2852 | -
rxn06488_c: Deoxylimonate A-ring-lactonohydrolase | H2O + Deoxylimonate <=> H+ + Deoxylimononic acid D-ring-lactone | cytosol | 3.1.1.46 | 272563_._8_._peg_._1647 or 272563_._8_._peg_._618 | -
rxn03463_c: rxn03463 | CMP-N-acetylneuraminate + GT1a <=> CMP + H+ + GQ1 | cytosol | 2.4.99.8 | 272563_._8_._peg_._1264 | -
rxn03465_c: Acylneuraminyl hydrolase | Neu5Ac + GT1b <=> H2O + GQ1 | cytosol | 3.2.1.18 | 272563_._8_._peg_._409 or 272563_._8_._peg_._856 | -
rxn05814_c: ATP:nucleoside-phosphate phosphotransferase | ATP + Nucleoside phosphate <=> ADP + NDP | cytosol | 2.7.4.4 | 272563_._8_._peg_._2713 | -
rxn10317_c: myristoyl-lipoteichoic acid synthesis (n=24), unlinked, D-alanine substituted | 24 ATP + 24 D-Alanine + Myristoyllipoteichoic acid (n=24), linked, unsubstituted => 24 PPi + 24 AMP + 50 H+ + Myristoyllipoteichoic acid (n=24), linked, D-alanine substituted | cytosol | - | 272563_._8_._peg_._2983 | -
rxn08296_c: diacylglycerol kinase (n-C14:1) | ATP + 1,2-Diacyl-sn-glycerol ditetradec-7-enoyl <=> ADP + 1,2-ditetradec-7-enoyl-sn-glycerol 3-phosphate | cytosol | 2.7.1.107 | 272563_._8_._peg_._2559 | -
rxn08308_c: CDP-diacylglycerol synthetase (n-C14:1) | CTP + 1,2-ditetradec-7-enoyl-sn-glycerol 3-phosphate <=> PPi + H+ + CDP-1,2-ditetradec-7-enoylglycerol | cytosol | 2.7.7.41 | 272563_._8_._peg_._2247 | -
rxn05733_c: O3-acetyl-L-serine:thiosulfate 2-amino-2-carboxyethyltransferase (reducing, L-cysteine-forming) | H2S2O3 + O-Acetyl-L-serine + trdrd => Acetate + H+ + Sulfite + L-Cysteine + trdox | cytosol | 2.5.1.47, 2.5.1.49 | 272563_._8_._peg_._1670 | -
rxn05902_c: sulphite reductase | 3 H2O + H2S + 3 Oxidizedferredoxin <=> 6 H+ + Sulfite + 3 Reducedferredoxin | cytosol | 1.8.7.1 | 272563_._8_._peg_._2550 | -
rxn05938_c: pyruvate ferredoxin oxidoreductase | CO2 + Acetyl-CoA + H+ + Reducedferredoxin <=> CoA + Pyruvate + Oxidizedferredoxin | cytosol | 1.2.7.1 | 272563_._8_._peg_._2806 | -
rxn02185_c: 2-Acetolactate pyruvate-lyase (carboxylating) | TPP + ALCTT <=> Pyruvate + 2-Hydroxyethyl-ThPP | cytosol | 2.2.1.6 | 272563_._8_._peg_._1641 | -
rxn03194_c: (S)-2-Aceto-2-hydroxybutanoate pyruvate-lyase (carboxylating) | 2-Oxobutyrate + 2-Hydroxyethyl-ThPP <=> TPP + 2-Aceto-2-hydroxybutanoate | cytosol | 2.2.1.6 | 272563_._8_._peg_._1641 | -
rxn08976_c: quinone reductase | NADH + H+ + 2-Demethylmenaquinone 8 <=> NAD + 2-Demethylmenaquinol 8 | cytosol | 1.6.5.2, 1.6.5.3 | 272563_._8_._peg_._1886 or 272563_._8_._peg_._2663 | -
rxn02687_c: rxn02687 | NAD + (R)-Mandelate <=> NADH + H+ + Benzoylformate | cytosol | 1.1.1.379, 1.2.1.- | 272563_._8_._peg_._3377 | -
rxn05413_c: 4-methyl-pentanoyl-ACP:malonyl-[acyl-carrier-protein] C-acyltransferase (decarboxylating) | Malonyl-acyl-carrierprotein- + 4-methyl-pentanoyl-ACP => CO2 + ACP + 6-methyl-3-oxo-heptanoyl-ACP | cytosol | 2.3.1.0 | 272563_._8_._peg_._1238 and 272563_._8_._peg_._1243 | -
rxn10284_c: anteisoheptadecanoyl-UDP-glucosyltransferase (monoglucosyl) | UDP-glucose + 1,2-Dianteisoheptadecanoyl-sn-glycerol <=> UDP + Monoglucosyl-1,2 dianteisoheptadecanoylglycerol | cytosol | - | 272563_._8_._peg_._2852 | -
rxn10275_c: anteisoheptadecanoyl-UDP-glucosyltransferase (diglucosyl) | UDP-glucose + Monoglucosyl-1,2 dianteisoheptadecanoylglycerol <=> UDP + Diglucosyl-1,2 dianteisoheptadecanoylglycerol | cytosol | - | 272563_._8_._peg_._2852 | -
rxn10293_c: anteisoheptadecanoyl-lipoteichoic acid synthesis (n=24), linked, unsubstituted | 24 CDPglycerol + Diglucosyl-1,2 dianteisoheptadecanoylglycerol => 24 CMP + 24 H+ + Anteisoheptadecanoyllipoteichoic acid (n=24), linked, unsubstituted | cytosol | 2.7.8.12 | - | -
rxn10320_c: anteisoheptadecanoyl-lipoteichoic acid synthesis (n=24), unlinked, D-alanine substituted | 24 ATP + 24 D-Alanine + Anteisoheptadecanoyllipoteichoic acid (n=24), linked, unsubstituted => 24 PPi + 24 AMP + 48 H+ + Anteisoheptadecanoyllipoteichoic acid (n=24), linked, D-alanine substituted | cytosol | - | 272563_._8_._peg_._2983 | -
rxn10302_c: anteisoheptadecanoyl-lipoteichoic acid synthesis (n=24), linked, glucose substituted | 24 UDP-glucose + Anteisoheptadecanoyllipoteichoic acid (n=24), linked, unsubstituted => 24 UDP + Anteisoheptadecanoyllipoteichoic acid (n=24), linked, glucose substituted | cytosol | 2.4.1.52 | - | -
rxn10311_c: anteisoheptadecanoyl-lipoteichoic acid synthesis (n=24), linked, N-acetylglucosamine substituted | 24 UDP-N-acetylglucosamine + Anteisoheptadecanoyllipoteichoic acid (n=24), linked, unsubstituted => 24 UDP + Anteisoheptadecanoyllipoteichoic acid (n=24), linked, N-acetyl-D-glucosamine | cytosol | 2.7.8.- | - | -
rxn08521_c: reduced-riboflavin:NAD+ oxidoreductase | NADH + 2 H+ + Riboflavin <=> NAD + Reduced riboflavin | cytosol | 1.5.1.30, 1.5.1.41 | 272563_._8_._peg_._757 | -
rxn10060_c: NAD kinase (dTTP) | NAD + TTP <=> NADP + H+ + dTDP | cytosol | 2.7.1.23 | 272563_._8_._peg_._1101 | -
rxn12638_c: methionyl aminopeptidase | H2O + gly-pro-L => Glycine + L-Proline | cytosol | - | (272563_._8_._peg_._106 or 272563_._8_._peg_._1673) or 272563_._8_._peg_._1365 or (272563_._8_._peg_._2464 or 272563_._8_._peg_._2607 or 272563_._8_._peg_._2736) | -
rxn05248_c: FACOAL150(anteiso) | ATP + CoA + fa4 => PPi + AMP + fa4coa | cytosol | 6.2.1.3 | 272563_._8_._peg_._3114 | -
rxn08792_c: lactate oxidation | L-Lactate + Ubiquinone-8 => Pyruvate + Ubiquinol-8 | cytosol | 1.1.2.3 | 272563_._8_._peg_._2278 | -
rxn05417_c: 6-methyl-heptanoyl-ACP:malonyl-[acyl-carrier-protein] C-acyltransferase (decarboxylating) | Malonyl-acyl-carrierprotein- + 6-methyl-heptanoyl-ACP => CO2 + ACP + 8-methyl-3-oxo-nonanoyl-ACP | cytosol | 2.3.1.0 | 272563_._8_._peg_._1238 and 272563_._8_._peg_._1243 | -
rxn10256_c: isopentadecanoyl-Diacylglycerol kinase | ATP + 1,2-Diisopentadecanoyl-sn-glycerol <=> ADP + 1,2-diisopentadecanoyl-sn-glycerol 3-phosphate | cytosol | 2.7.1.107 | 272563_._8_._peg_._2559 | -
rxn10223_c: isopentadecanoyl-phosphatidate cytidylyltransferase | CTP + 1,2-diisopentadecanoyl-sn-glycerol 3-phosphate <=> PPi + H+ + CDP-1,2-diisopentadecanoylglycerol | cytosol | 2.7.7.41 | 272563_._8_._peg_._2247 | -
rxn03848_c: Biuret amidohydrolase | H2O + H+ + Biuret <=> CO2 + NH3 + Urea | cytosol | 3.5.1.84 | 272563_._8_._peg_._1842 or 272563_._8_._peg_._2709 | -
rxn08300_c: diacylglycerol kinase (n-C18:1) | ATP + 1,2-Diacyl-sn-glycerol dioctadec-11-enoyl <=> ADP + 1,2-dioctadec-11-enoyl-sn-glycerol 3-phosphate | cytosol | 2.7.1.107 | 272563_._8_._peg_._2559 | -
rxn08312_c: CDP-diacylglycerol synthetase (n-C18:1) | CTP + 1,2-dioctadec-11-enoyl-sn-glycerol 3-phosphate <=> PPi + H+ + CDP-1,2-dioctadec-11-enoylglycerol | cytosol | 2.7.7.41 | 272563_._8_._peg_._2247 | -
rxn08297_c: diacylglycerol kinase (n-C16:0) | ATP + 1,2-Diacyl-sn-glycerol dihexadecanoyl <=> ADP + 1,2-dihexadecanoyl-sn-glycerol 3-phosphate | cytosol | 2.7.1.107 | 272563_._8_._peg_._2559 | -
rxn08309_c: CDP-diacylglycerol synthetase (n-C16:0) | CTP + 1,2-dihexadecanoyl-sn-glycerol 3-phosphate <=> PPi + H+ + CDP-1,2-dihexadecanoylglycerol | cytosol | 2.7.7.41 | 272563_._8_._peg_._2247 | -
rxn10322_c: isopentadecanoyl-lipoteichoic acid synthesis (n=24), unlinked, D-alanine substituted | 24 ATP + 24 D-Alanine + Isopentadecanoyllipoteichoic acid (n=24), linked, unsubstituted => 24 PPi + 24 AMP + 48 H+ + Isopentadecanoyllipoteichoic acid (n=24), linked, D-alanine substituted | cytosol | - | 272563_._8_._peg_._2983 | -
rxn09562_c: guanylate kinase (GMP:dATP) | H+ + dATP + GMP <=> GDP + dADP | cytosol | - | 272563_._8_._peg_._2713 | -
rxn03282_c: rxn03282 | NAD + 5beta-Cholestane-3alpha,7alpha,26-triol <=> NADH + H+ + 3alpha,7alpha-Dihydroxy-5beta-cholestan-26-al | cytosol | 1.1.1.1 | 272563_._8_._peg_._3111 or 272563_._8_._peg_._3150 or 272563_._8_._peg_._3249 or 272563_._8_._peg_._354 | -
rxn13784_c: RNA transcription | => RNA transcription | cytosol | - | (272563_._8_._peg_._1527 or 272563_._8_._peg_._1570) and 272563_._8_._peg_._113 and 272563_._8_._peg_._1312 and 272563_._8_._peg_._1373 and 272563_._8_._peg_._3857 and 272563_._8_._peg_._77 and 272563_._8_._peg_._78 | -
rxn10285_c: isotetradecanoyl-UDP-glucosyltransferase (monoglucosyl) | UDP-glucose + 1,2-Diisotetradecanoyl-sn-glycerol <=> UDP + Monoglucosyl-1,2 diisotetradecanoylglycerol | cytosol | - | 272563_._8_._peg_._2852 | -
rxn10276_c: isotetradecanoyl-UDP-glucosyltransferase (diglucosyl) | UDP-glucose + Monoglucosyl-1,2 diisotetradecanoylglycerol <=> UDP + Diglucosyl-1,2 diisotetradecanoylglycerol | cytosol | - | 272563_._8_._peg_._2852 | -
rxn08798_c: Lysophospholipase L1 (2-acylglycerophosphotidate, n-C14:1) (periplasm) | H2O + 1-tetradec-7-enoyl-sn-glycerol 3-phosphate => 2 H+ + Glycerol-3-phosphate + tetradecenoate | cytosol | 3.1.1.5 | (272563_._8_._peg_._1647 or 272563_._8_._peg_._618) or 272563_._8_._peg_._1645 | -
rxn02584_c: N-Methylhexanamide amidohydrolase | H2O + N-Methylhexanamide <=> Methanamine + Hexanoate | cytosol | 3.5.1.39 | 272563_._8_._peg_._1481 | -
rxn02379_c: alpha-D-Hexose 1-phosphate 1,6-phosphomutase | alpha-D-Hexose 1-phosphate <=> alpha-D-Hexose 6-phosphate | cytosol | 5.4.2.2 | 272563_._8_._peg_._2304 or 272563_._8_._peg_._3273 | -
rxn05735_c: aldehyde dehydrogenase (aminoacetaldehyde, NAD) | H2O + NAD + Aminoacetaldehyde => NADH + Glycine + 2 H+ | cytosol | - | 272563_._8_._peg_._2321 | -